Galactose metabolism in Salmonella enterica subsp enterica serovar Agona str 73 H 09
Subsystem of AGORA2 Salmonella enterica subsp enterica serovar Agona str 73 H 09, a genome-scale metabolic model of Salmonella enterica subsp enterica serovar Agona str 73 H 09, version 2.01. It holds 10 reactions and 21 genes.

1. 2-dehydro-3-deoxy-6-phosphogalactonate aldolase (DDPGALA), EC 4.1.2.21
   2-Dehydro-3-deoxy-D-galactonate 6-phosphate ⇌ Glyceraldehyde 3-phosphate + Pyruvate  (cytosol)
   Genes: SA73_RS25820
   MetaNetX MNXR55208

2. galactose-6-phosphate isomerase (GAL6PI), EC 5.3.1.26
   6-Phospho-D-galactose ⇌ D-Tagatose 6-phosphate  (cytosol)
   Genes: WP_000151705.1 or SA73_RS11675
   MetaNetX MNXR55526

3. Galactitol-1-phosphate dehydrogenase (GLTPD), EC 1.1.1.251
   Galactitol 1-phosphate + NAD+ ⇌ H+ + NADH + D-Tagatose 6-phosphate  (cytosol)
   Genes: (WP_000866539.1 or SA73_RS15255 or WP_000869376.1 or SA73_RS13220 or SA73_RS13210 or WP_000844173.1) or (WP_000844173.1 or SA73_RS13220 or SA73_RS13210 or SA73_RS15255 or WP_000866539.1 or WP_000869376.1)
   MetaNetX MNXR2713

4. Galactokinase (GALK), EC 2.7.1.6
   ATP + D-Galactose → ADP + D-galactopyranose 1-phosphate + H+  (cytosol)
   Genes: SA73_RS26100 or WP_001049357.1
   MetaNetX MNXR32659

5. Galactose-1-Phosphate Uridylyltransferase (GALT), EC 2.7.7.10, 2.7.7.64
   D-galactopyranose 1-phosphate + H+ + UTP ⇌ Diphosphate + UDP-D-galactose(2-)  (cytosol)
   Genes: WP_000187473.1 or SA73_RS26095
   Rhea 14212; KEGG R00502; MetaNetX MNXR100014

6. UDPglucose 4-Epimerase (UDPG4E), EC 5.1.3.2
   UDPglucose ⇌ UDP-D-galactose(2-)  (cytosol)
   Genes: WP_001265467.1 or SA73_RS26090 or SA73_RS23235
   KEGG R00291; MetaNetX MNXR105057

7. UDPglucose-Hexose-1-Phosphate Uridylyltransferase (UGLT), EC 2.7.7.12
   D-galactopyranose 1-phosphate + UDPglucose ⇌ D-Glucose 1-phosphate + UDP-D-galactose(2-)  (cytosol)
   KEGG R00955; MetaNetX MNXR105090

8. UTP-Glucose-1-Phosphate Uridylyltransferase (GALU), EC 2.7.7.9
   D-Glucose 1-phosphate + H+ + UTP ⇌ Diphosphate + UDPglucose  (cytosol)
   Genes: WP_000981469.1 or WP_000729450.1 or SA73_RS23280 or SA73_RS17875
   MetaNetX MNXR69105

9. galactitol-1-phosphate:NAD+ oxidoreductase (GTLPOR)
   Galactitol 1-phosphate + NAD+ ⇌ L-Tagatose 6-phosphate + NADH  (cytosol)
   Genes: SA73_RS15255 or WP_000866539.1 or WP_000869376.1 or SA73_RS13220 or SA73_RS13210 or WP_000844173.1

10. 1,4-Lactone hydroxyacylhydrolase (LHAH)
   1,4-Lactone + H2O ⇌ 4-Hydroxyacid + H+  (cytosol)
   Genes: WP_000560527.1